Cardiolipin Biosynthesis CL(i-12:0/i-15:0/i-13:0/a-17:0) (SMP0052161, PW053069)

Organism: Homo sapiens
Category: Disease

Summary
Cardiolipin (CL) is an important component of the inner mitochondrial membrane where it constitutes about 20% of the total lipid composition. It is essential for the optimal function of numerous enzymes that are involved in mitochondrial energy metabolism. (Wikipedia) Cardiolipin biosynthesis occurs mainly in the mitochondria, but there also exists an alternative synthesis route for CDP-diacylglycerol that takes place in the endoplasmic reticulum. This second route may supplement this pathway. All membrane-localized enzymes are coloured dark green in the image. First, dihydroxyacetone phosphate (or glycerone phosphate) from glycolysis is used by the cytosolic enzyme glycerol-3-phosphate dehydrogenase [NAD(+)] to synthesize sn-glycerol 3-phosphate. Second, the mitochondrial outer membrane enzyme glycerol-3-phosphate acyltransferase esterifies an acyl-group to the sn-1 position of sn-glycerol 3-phosphate to form 1-acyl-sn-glycerol 3-phosphate (lysophosphatidic acid or LPA). Third, the enzyme 1-acyl-sn-glycerol-3-phosphate acyltransferase converts LPA into phosphatidic acid (PA or 1,2-diacyl-sn-glycerol 3-phosphate) by esterifying an acyl-group to the sn-2 position of the glycerol backbone. PA is then transferred to the inner mitochondrial membrane to continue cardiolipin synthesis. Fourth, magnesium-dependent phosphatidate cytidylyltransferase catalyzes the conversion of PA into CDP-diacylglycerol. Fifth, CDP-diacylglycerol--glycerol-3-phosphate 3-phosphatidyltransferase synthesizes phosphatidylglycerophosphate (PGP). Sixth, phosphatidylglycerophosphatase and protein-tyrosine phosphatase dephosphorylates PGP to form phosphatidylglycerol (PG). Last, cardiolipin synthase catalyzes the synthesis of cardiolipin by transferring a phosphatidyl group from a second CDP-diacylglycerol to PG. It requires a divalent metal cation cofactor. Newly synthesized cardiolipins undergo remodeling, a process carried out by the enzyme tafazzin. A mutated tafazzin gene disrupts this post-synthetic remodeling and causes Barth syndrome (BTHS), an X-linked human disease (PMID: 16973164). BTHS patients seem to lack acyl specificity and consequently, many potential cardiolipin species can exist (PMID: 16226238).

Proteins
Phosphatidate cytidylyltransferase 2 (CDS2, O95674); Cardiolipin synthase (CRLS1, Q9UJA2); CDP-diacylglycerol--glycerol-3-phosphate 3-phosphatidyltransferase, mitochondrial (PGS1, Q32NB8); Glycerol-3-phosphate acyltransferase 1, mitochondrial (GPAM, Q9HCL2); Glycerol-3-phosphate dehydrogenase [NAD(+)], cytoplasmic (GPD1, P21695); Phosphatidylglycerophosphatase and protein-tyrosine phosphatase 1 (PTPMT1, Q8WUK0); 1-acyl-sn-glycerol-3-phosphate acyltransferase epsilon (AGPAT5, Q9NUQ2)

Metabolites
CDP-DG(i-12:0/i-15:0); CDP-DG(i-13:0/a-17:0); CL(i-12:0/i-15:0/i-13:0/a-17:0); Coenzyme A; Cytidine monophosphate; Cytidine triphosphate; Dihydroxyacetone phosphate; Glycerol 3-phosphate; Hydrogen Ion; Isododecanoyl-CoA; Isopentadecanoyl-CoA; LPA(i-12:0/0:0); NAD; NADH; PA(i-12:0/i-15:0); PG(i-12:0/i-15:0); PGP(i-12:0/i-15:0); Phosphate; Pyrophosphate; Water

Reactions
1. NADH + Dihydroxyacetone phosphate + Hydrogen Ion => NAD + Glycerol 3-phosphate; catalyst: Glycerol-3-phosphate dehydrogenase [NAD(+)], cytoplasmic (GPD1)
2. Isododecanoyl-CoA + Glycerol 3-phosphate => Coenzyme A + LPA(i-12:0/0:0); catalyst: Glycerol-3-phosphate acyltransferase 1, mitochondrial (GPAM)
3. LPA(i-12:0/0:0) + Isopentadecanoyl-CoA => Coenzyme A + PA(i-12:0/i-15:0); catalyst: 1-acyl-sn-glycerol-3-phosphate acyltransferase epsilon (AGPAT5)
4. Cytidine triphosphate + PA(i-12:0/i-15:0) => Pyrophosphate + CDP-DG(i-12:0/i-15:0); catalyst: Phosphatidate cytidylyltransferase 2 (CDS2); EC 2.7.7.41
5. Glycerol 3-phosphate + CDP-DG(i-12:0/i-15:0) => PGP(i-12:0/i-15:0) + Cytidine monophosphate; catalyst: CDP-diacylglycerol--glycerol-3-phosphate 3-phosphatidyltransferase, mitochondrial (PGS1); EC 2.7.8.5
6. PGP(i-12:0/i-15:0) + Water => PG(i-12:0/i-15:0) + Phosphate; catalyst: Phosphatidylglycerophosphatase and protein-tyrosine phosphatase 1 (PTPMT1)
7. PG(i-12:0/i-15:0) + CDP-DG(i-13:0/a-17:0) => Cytidine monophosphate + CL(i-12:0/i-15:0/i-13:0/a-17:0); catalyst: Cardiolipin synthase (CRLS1)

Linked pathways
Glycolysis via Dihydroxyacetone phosphate

References
PMID 16678169, PMID 21173190, PMID 22409430, PMID 18238778, PMID 16460752, PMID 24549054, PMID 7772607, PMID 14702039, PMID 17974005